One subsystem of AGORA2 Escherichia coli TA143, a genome-scale metabolic model of Escherichia coli TA143, version 2.01: 12 reactions and 7 genes.

1. Cytosine Deaminase, EC 3.5.4.1
   cytosine + H2O + H+ => Ammonium + uracil  (cytosol)
   Genes: ECMG_RS20110

2. Pyrimidine-Nucleoside Phosphorylase (Uracil), EC 2.4.2.2, 2.4.2.3
   phosphate + Uridine <=> alpha-D-Ribose 1-phosphate + uracil  (cytosol)
   Genes: ECMG_RS02875

3. DUTP Diphosphatase, EC 3.6.1.-, 3.6.1.23, 3.6.1.9
   dUTP + H2O => dUMP + H+ + Diphosphate  (cytosol)
   Genes: ECMG_RS03915

4. 5-Nucleotidase (dUMP), EC 3.1.3.5, 3.1.3.89
   dUMP + H2O => Deoxyuridine + phosphate  (cytosol)
   Genes: ECMG_RS02345 or ECMG_RS08465

5. 5-Methylcytosine aminohydrolase, EC 3.5.4.1
   5-Methylcytosine + H2O + H+ => Ammonium + Thymine  (cytosol)
   Genes: ECMG_RS20110

6. Thymidine Phosphorylase, EC 2.4.2.2, 2.4.2.4
   phosphate + Thymidine <=> 2-Deoxy-D-ribose 1-phosphate + Thymine  (cytosol)
   Genes: ECMG_RS21865

7. 5-Nucleotidase (UMP), EC 3.1.3.5
   H2O + UMP => phosphate + Uridine  (cytosol)
   Genes: ECMG_RS02345

8. 5-Nucleotidase (dCMP), EC 3.1.3.5, 3.1.3.89
   dCMP + H2O => Deoxycytidine + phosphate  (cytosol)
   Genes: ECMG_RS02345

9. Deoxycytidine Deaminase, EC 3.5.4.5
   Deoxycytidine + H2O + H+ => Deoxyuridine + Ammonium  (cytosol)
   Genes: ECMG_RS11475

10. 5-Nucleotidase (CMP), EC 3.1.3.5, 3.1.3.91
   CMP + H2O => Cytidine + phosphate  (cytosol)
   Genes: ECMG_RS02345

11. Cytidine Deaminase, EC 3.5.4.5
   Cytidine + H2O + H+ => Ammonium + Uridine  (cytosol)
   Genes: ECMG_RS11475

12. 5-Nucleotidase (dTMP), EC 3.1.3.35, 3.1.3.5, 3.1.3.89
   dTMP + H2O => phosphate + Thymidine  (cytosol)
   Genes: ECMG_RS02345

Subsystem: Pyrimidine catabolism